SRR9206496.asm1 (Gibbons-Lab/2021_microbiome_course_data), a genome-scale metabolic model of an organism or community that the file does not name: subsystems with one or two reactions
The model file names no subsystems; reactions are grouped by the subsystem or pathway that their identifiers have in BiGG, VMH, KEGG or MetaCyc, so a group may be only a fragment of its pathway.

Alternate Carbon
- H+ + L-Lactaldehyde + NADPH <-> 1,3-Propanediol + NADP+ in the cytosol. 1,3-propanediol dehydrogenase, encoded by k141_130_1.

Pantothenate and CoA biosynthesis
- 2-Dehydropantoate <-> 3-Methyl-2-oxobutanoate + Formaldehyde in the cytosol. 2-dehydropantoate formaldehyde-lyase (3-methyl-2-oxobutanoate-forming) (EC 2.1.2.11, 4.1.2.12), encoded by k141_50_109.
- Beta-Alanine + ATP + (R)-Pantoate -> AMP + H+ + (R)-Pantothenate + Diphosphate in the cytosol. Pantoate---beta-alanine ligase (EC 6.3.2.1), encoded by k141_94_142.

Ubiquinone and other terpenoid-quinone biosynthesis
- 2-Oxoglutarate + H+ + Isochorismate <-> 2-Succinyl-6-hydroxy-2,4-cyclohexadiene-1-carboxylate + CO2 + Pyruvate in the cytosol. 2 succinyl 6 hydroxy 2 4 cyclohexadiene 1 carboxylate synthase (EC 2.2.1.9, 2.5.1.64, 4.1.1.71, 4.1.3.-, 4.2.99.20), encoded by k141_140_21.
- All-trans-Heptaprenyl diphosphate + Isopentenyl diphosphate -> All-trans-Octaprenyl diphosphate + Diphosphate in the cytosol. R05611, encoded by k141_70_6.

Benzoate degradation
- CoA + 3-Oxoadipyl-CoA -> Acetyl-CoA + Succinyl-CoA in the cytosol. 3-oxoadipyl-CoA thiolase (EC 2.3.1.16, 2.3.1.174), no gene assigned.
- 4-Carboxymuconolactone + H+ -> 5-Oxo-4,5-dihydrofuran-2-acetate + CO2 in the cytosol. 4 carboxymuconolactone decarboxylase (EC 4.1.1.44), encoded by k141_27_117.

Alternate Carbon, Butanediol Metabolism
- R Acetoin + CoA + NAD+ -> Acetaldehyde + Acetyl-CoA + H+ + NADH in the cytosol. Acetoin dehydrogenase, encoded by k141_101_72 and k141_35_30.

aminophosphonate metabolism
- 2-Aminoethylphosphonate + Pyruvate -> Phosphonoacetaldehyde + L-Alanine + H+ in the cytosol. 2 aminoethylphosphonate pyruvate transaminase (EC 2.6.1.37), encoded by k141_16_6.
- Phosphonoacetaldehyde + H2O -> Acetaldehyde + Phosphate in the cytosol. Phosphonoacetaldehyde hydrolase (EC 3.11.1.1), encoded by k141_159_292.

Coenzymes and prosthetic groups
- 5-amino-1-(5-phospho-D-ribosyl)imidazole + H2O -> 4-Amino-5-hydroxymethyl-2-methylpyrimidine + Glycolaldehyde + 0.5 O2 + Phosphate in the cytosol. 4 amino 5 hydroxymethyl 2 methylpyrimidine synthetase, encoded by k141_50_160.
- Dethiobiotin + 2 Sulfur -> Biotin + Hydrogen sulfide in the cytosol. Biotin synthase (EC 2.8.1.6), encoded by k141_27_68.

Amino acid metabolism: Cysteine and Methionine metabolism
- O Acetyl L homoserine + Hydrogen sulfide -> Acetate + L-Homocysteine + H+ in the cytosol. O-aceytlhomoserine thiol lyase, encoded by k141_47_22.

Purine metabolism (De novo)
- 5-amino-1-(5-phospho-D-ribosyl)imidazole + ATP + CO2 + H2O -> 5-amino-1-(5-phospho-D-ribosyl)imidazole-4-carboxylate + ADP + 2 H+ + Phosphate in the cytosol. Phosphoribosylaminoimidazole carboxylase  ATP dependent, encoded by k141_37_3.
- ATP + Glycine + 5-Phospho-beta-D-ribosylamine <-> ADP + N1-(5-Phospho-D-ribosyl)glycinamide + H+ + Phosphate in the cytosol. Phosphoribosylamine---glycine ligase (EC 6.3.4.13), encoded by k141_70_15.

IMP Biosynthesis
- 5-amino-1-(5-phospho-D-ribosyl)imidazole + CO2 <-> 5-amino-1-(5-phospho-D-ribosyl)imidazole-4-carboxylate + H+ in the cytosol. Phosphoribosylaminoimidazole carboxylase (EC 4.1.1.21), encoded by k141_37_3 or (k141_37_3 and k141_50_103).

Glycerolipid metabolism
- D-Glyceraldehyde + H+ + NADPH <-> Glycerol + NADP+ in the cytosol. Alcohol dehydrogenase  glycerol  NADP (EC 1.1.1.2, 1.1.1.21, 1.1.1.372, 1.1.1.72), encoded by k141_128_214 or k141_27_128.

beta-Alanine metabolism
- L-Carnosine + H2O -> Beta-Alanine + L-Histidine in the cytosol. Nalpha-(beta-alanyl)-L-histidine hydrolase IR, encoded by k141_103_98 or k141_91_41.
- Beta-Alanine + Pyruvate <-> L-Alanine + Malonate semialdehyde in the cytosol. B alanine pyruvate aminotransferase (EC 2.6.1.18), encoded by k141_27_68.

Alanine, aspartate and glutamate metabolism
- L-Aspartate + H+ -> L-Alanine + CO2 in the cytosol. Aspartate 4-decarboxylase (EC 4.1.1.12), encoded by k141_50_73.

Cell Envelope Biosynthesis, Cellulose Metabolism
- Cellobiose + H2O -> 2 D-Glucose in the periplasm. Beta glucosidase  periplasmic, encoded by k141_96_131.

ROS Detoxification
- 2 Hydrogen peroxide -> 2 H2O + O2 in the cytosol. Catalase (EC 1.11.1.21, 1.11.1.6), encoded by k141_159_11.
- 2 H+ + 2 Superoxide anion -> Hydrogen peroxide + O2 in the cytosol. Superoxide dismutase (EC 1.15.1.1), encoded by k141_50_155.

Other function
- Choline + FAD -> Betaine aldehyde + FADH2 in the cytosol. Choline dehydrogenase  FAD dependent (EC 1.1.99.1), encoded by k141_128_214.

Alternate Carbon and Nitrogen source, D Amino acids Metabolism
- FAD + H2O + D-Methionine -> 2-keto-4-methylthiobutyrate + FADH2 + Ammonium in the cytosol. D Amino acid dehydrogenase  D met, no gene assigned.

Pyrimidine Biosynthesis
- NADH + Orotate + H+ -> (S)-Dihydroorotate + NAD+ in the cytosol. Dihydoorotic acid dehydrogenase (EC 1.3.1.14), encoded by k141_48_222.

Alternate Carbon, Ascorbate and Aldarate Metabolism
- 2,5-diketo-D-gluconate + H+ + NADPH -> 2-Dehydro-D-gluconate + NADP+ in the cytosol. 2 5 diketo D gluconate reductase, encoded by k141_27_128.

Pyrimidine catabolism
- 5,6-dihydrouracil + NADP+ <-> H+ + NADPH + Uracil in the cytosol. Dihydrouracil dehydrogenase (NADP) (EC 1.3.1.2), encoded by k141_48_222 or (k141_48_222 and k141_94_140).

Methionine Salvage
- 2,3-diketo-5-methylthio-1-phosphopentane + H2O -> 1,2-Dihydroxy-5-(methylthio)pent-1-en-3-one + Phosphate in the cytosol. Enolase-phosphatase E1 (EC 3.1.3.77), no gene assigned.

Methane metabolism
- Formate + NAD+ -> CO2 + NADH in the cytosol. Formate dehydrogenase (EC 1.2.1.2), encoded by k141_126_140 or k141_29_124.

Phosphate and sulfur
- Flavin mononucleotide reduced C17H21N4O9P + O2 + Taurine -> Aminoacetaldehyde C2H5NO + FMN C17H19N4O9P + H2O + H+ + Sulfite in the cytosol. FMN dependent monooxygenase  taurine, no gene assigned.

Photosynthesis
- 2 Reduced ferredoxin + H+ + NADP+ <-> 2 Oxidized ferredoxin + NADPH in the cytosol. Ferredoxin---NADP+ reductase (EC 1.18.1.2), encoded by k141_130_20.
- H+ + NADPH + 0.5 O2 -> H2O + NADP+ in the cytosol. Mehler reaction (EC 1.6.3.2), encoded by k141_103_12.

Cholesterol metabolism
- Farnesyl diphosphate + Isopentenyl diphosphate -> Geranylgeranyl diphosphate + Diphosphate in the cytosol. Farnesyltranstransferase (EC 2.5.1.29), encoded by k141_159_225 or k141_18_20 or k141_70_6.

Lysine degradation
- Glutaryl-CoA mitochondria <-> Crotonoyl-CoA + CO2 + H+ in the cytosol. GCDH, no gene assigned.

Glucan Metabolism
- Beta-1,3/1,4-glucan (Barley, n=4, Glc beta1->3,4 Glc) + 3 H2O -> 4 D-Glucose in the cytosol. Glucan hydrolysis by beta-1,4- and beta-1,3 glucosidase, encoded by k141_121_66 or k141_126_170 or k141_144_111.
- Beta-1,3/1,4-glucan (Barley, n=6, Glc beta1->3,4 Glc) + 5 H2O -> 6 D-Glucose in the cytosol. Glucan hydrolysis by beta-1,4- and beta-1,3 glucosidase, encoded by k141_121_66 or k141_126_170 or k141_144_111.

Photorespiration/Glyoxylate Degredation
- Glyoxylate + H+ + NADH + Ammonium -> Glycine + H2O + NAD+ in the cytosol. Gylcine dehydrogenase (deamidating), encoded by k141_1_166.

Calvin cycle/Pentose phosphate pathway
- (R)-S-Lactoylglutathione <-> Reduced glutathione + Methylglyoxal in the cytosol. Glyoxalase I; Ni-dependent (EC 4.4.1.5), encoded by k141_1_140.

Glutathione metabolism
- 2 Reduced glutathione + Hydrogen peroxide -> Oxidized glutathione + 2 H2O in the cytosol. Glutathione peridoxase (EC 1.11.1.9), encoded by k141_121_53 or k141_56_137.

Hydrogen production
- H+ + NADPH <-> Hydrogen + NADP+ in the cytosol. Bidirectional [NiFe] Hydrogenase (EC 1.12.1.3, 1.12.1.5), encoded by k141_126_140 and k141_126_142.

Nitrite metabolism
- 2 H+ + Hydroxylamine + NADH <-> H2O + NAD+ + Ammonium in the cytosol. Hydroxylamine reductase (EC 1.7.1.10, 1.7.99.1), encoded by k141_50_120.
- Nitrate + Reduced thioredoxin -> H2O + Nitrite + Oxidized thioredoxin in the cytosol. NTRARz, encoded by k141_121_53.

Teichoic acid biosynthesis
- All trans Hexaprenyl diphosphate + Isopentenyl diphosphate -> All-trans-Heptaprenyl diphosphate + Diphosphate in the cytosol. Trans-hexaprenyltranstransferase (EC 2.5.1.-), encoded by k141_70_6.

Tyrosine metabolism
- 2-Hydroxyhepta-2-4-dienedioate <-> 2-Oxohept-3-ene-1,7-dioate in the cytosol. 2-hydroxyhepta-2,4-diene-1,7-dioate isomerase, encoded by k141_56_51.
- 2-Oxohept-3-ene-1,7-dioate + H2O -> 2,4-Dihydroxyhept-2-enedioate in the cytosol. 2-oxo-hept-3-ene-1,7-dioate hydratase (EC 4.2.1.-), no gene assigned.

Sulfite metabolism
- Mercaptopyruvate + Sulfite -> Pyruvate + Thiosulfate in the cytosol. 3-Mercaptopyruvate:Cyanide Sulfurtransferase, no gene assigned.

Aromatic Compounds Degradation, Toluene Pathway
- 4-Hydroxy-2-oxohexanoic acid -> Propanal + Pyruvate in the cytosol. 4-hydroxy-2-oxopentanoate aldolase(p-xylene) (EC 4.1.2.n4, 4.1.3.39, 4.1.3.43), no gene assigned.

Citrate cycle (TCA cycle)
- Isocitrate + NAD+ <-> 2-Oxoglutarate + CO2 + NADH in the cytosol. Isocitrate dehydrogenase (NAD) (EC 1.1.1.286, 1.1.1.41), encoded by k141_159_237.

Fatty acid elongation
- Acetyl-CoA + 20 H+ + 7 Malonyl CoA + 14 NADPH -> 7 CO2 + 8 CoA + 6 H2O + Hexadecanoate (n-C16:0) + 14 NADP+ in the cytosol. B-ketoacyl synthetase (palmitate, n-C16:0) (EC 2.3.1.41, 2.3.1.85), encoded by (k141_144_57 and k141_56_3) or (k141_128_218 and k141_144_57 and k141_158_95) or (k141_128_218 and k141_144_57 and k141_158_95 and k141_34_133 and k141_56_3).

Channel-type facilitator
- H+ [extracellular space] + Potassium [cytosol] -> H+ [cytosol] + Potassium [extracellular space]. Potassium transport out via proton antiport, encoded by k141_103_81.
- Zinc [extracellular space] -> Zinc [cytosol]. Cation Diffusion Facilitator (Cdf) Tcdb:2.A.4.2.3, encoded by k141_136_2 or k141_33_19 or k141_99_30.

L-alpha-aminoadipic acid (L-AAA) biosynthesis
- 2-Oxoglutarate + L-Lysine <-> L 2 Aminoadipate 6 semialdehyde + L-Glutamate in the cytosol. R00457, no gene assigned.

Laminarine Metabolism
- H2O + Laminaribiose -> 2 D-Glucose in the cytosol. Laminaribiase, encoded by k141_126_170 or k141_144_111.

Membrane Metabolism
- ATP + (R)-3-Hydroxybutanoate + 2 L-Lysine + 2 NADP+ + 3.5 O2 + Octanoyl-CoA (n-C8:0CoA) + Salicylate + L-Serine -> ADP + Carboxymycobactin T (R=8 carbon, final carbon is carboxyl group) + CO2 + CoA + 5 H2O + 2 H+ + 2 NADPH + Phosphate in the cytosol. MCBTS3, encoded by k141_158_95.

Cofactor and Prosthetic Group Biosynthesis, Terpenoid backbone biosynthesis
- 2-C-methyl-D-erythritol 4-phosphate + CTP + H+ -> 4-(cytidine 5'-diphospho)-2-C-methyl-D-erythritol + Diphosphate in the cytosol. 2-C-methyl-D-erythritol 4-phosphate cytidylyltransferase, encoded by k141_56_89.

Cell Wall/Membrane/Envelope Metabolism
- H2O + 1D-myo-Inositol 1-phosphate -> Myo-Inositol + Phosphate in the cytosol. Myo-inositol 1-phosphatase, encoded by k141_31_26.
- Phosphoenolpyruvate + UDP-N-acetyl-D-glucosamine -> Phosphate + UDP-N-acetyl-3-O-(1-carboxyvinyl)-D-glucosamine in the cytosol. UDP-N-acetylglucosamine 1-carboxyvinyltransferase, encoded by k141_159_46.

Cofactor biosynthesis: Folate biosynthesis
- 2 H+ + 5,10-Methylenetetrahydrofolate + NADPH -> 5-Methyltetrahydrofolate + NADP+ in the cytosol. 5, 10 methylenetetrahydrofolate reductase NADPH (EC 1.5.1.20), encoded by k141_110_4 or k141_126_85.

Respiratory chain
- 3 H+ [cytosol] + Menaquinone 6 [cytosol] + NADPH [cytosol] -> 2 H+ [extracellular space] + Menaquinol 6 [cytosol] + NADP+ [cytosol]. NDH 1, encoded by k141_103_74 and k141_103_75 and k141_103_77 and k141_103_81 and k141_103_83 and k141_126_141.

Other
- H+ + Ammonia <-> Ammonium in the cytosol. Ammomnium proton dissociation, spontaneous (no gene).

Biomass and maintenance functions
- ATP + H2O -> ADP + H+ + Phosphate in the cytosol. Nucleoside-triphosphatase (ATP) (EC 3.6.1.15, 3.6.1.3, 3.6.1.5, 3.6.1.8, 3.6.3.1, 3.6.3.10, 3.6.3.11, 3.6.3.12, 3.6.3.14, 3.6.3.15, 3.6.3.16, 3.6.3.17, 3.6.3.18, 3.6.3.19, 3.6.3.2, 3.6.3.20, 3.6.3.21, 3.6.3.22, 3.6.3.23, 3.6.3.24, 3.6.3.25, 3.6.3.26, 3.6.3.27, 3.6.3.28, 3.6.3.29, 3.6.3.3, 3.6.3.30, 3.6.3.31, 3.6.3.32, 3.6.3.33, 3.6.3.34, 3.6.3.35, 3.6.3.36, 3.6.3.37, 3.6.3.38, 3.6.3.39, 3.6.3.4, 3.6.3.40, 3.6.3.41, 3.6.3.42, 3.6.3.43, 3.6.3.44, 3.6.3.46, 3.6.3.47, 3.6.3.48, 3.6.3.49, 3.6.3.5, 3.6.3.50, 3.6.3.51, 3.6.3.52, 3.6.3.53, 3.6.3.54, 3.6.3.6, 3.6.3.7, 3.6.3.8, 3.6.3.9, 3.6.4.1, 3.6.4.10, 3.6.4.11, 3.6.4.12, 3.6.4.13, 3.6.4.2, 3.6.4.3, 3.6.4.4, 3.6.4.5, 3.6.4.6, 3.6.4.7, 3.6.4.8, 3.6.4.9), encoded by k141_34_56 or k141_47_109.
- ATP + H2O -> ADP + H+ + Phosphate in the cytosol. ATP maintenance requirement (EC 3.6.1.15, 3.6.1.3, 3.6.1.5), no gene assigned.

Aromatic Acid Breakdown
- 5-Carboxy-2-oxohept-3-enedioate + H+ -> 2-Hydroxyhepta-2-4-dienedioate + CO2 in the cytosol. OPET decarboxylase, encoded by k141_56_51.

Gluconeogenesis
- H+ + Lipoamide + Pyruvate -> S-Acetyldihydrolipoamide + CO2 in the cytosol. Pyruvate dehydrogenase (lipoamide) (EC 1.2.4.1), encoded by k141_35_29.
- S-Acetyldihydrolipoamide + CoA <-> Acetyl-CoA + Dihydrolipoamide in the cytosol. Pyruvate dehydrogenase (dihydrolipoamide) reversible (EC 2.3.1.12, 2.3.1.168), encoded by k141_35_29.

Phenylalanine metabolism
- H2O + O2 + Phenethylamine -> Hydrogen peroxide + Ammonium + Phenylacetaldehyde in the cytosol. Phenethylamine oxidase (EC 1.4.3.21, 1.4.3.22, 1.4.3.4, 1.4.3.6), no gene assigned.

Aromatic Compounds Degradation, Phenylacetyl CoA Catabolom
- H2O + Phenethylamine + Pyrroloquinoline-quinone -> Ammonium + Phenylacetaldehyde + Reduced pyrroloquinoline-quinone in the periplasm. Phenethylamine pqq  oxidoreductase  deaminating, no gene assigned.

Inorganic polyphosphates metabolism
- 47 GDP + Polyphosphate 50 -> 47 GTP + Inorganic triphosphate in the cytosol. Polyphosphate utilization  GDP dependent, encoded by k141_32_5.
- 47 ATP + Inorganic triphosphate <-> 47 ADP + Polyphosphate 50 in the cytosol. Polyphosphate kinase  PolyP synthesis, encoded by k141_32_5.

CoA Biosynthesis
- D-4'-Phosphopantothenate + ATP + L-Cysteine -> N-((R)-4-Phosphopantothenoyl)-L-cysteine + AMP + H+ + Diphosphate in the cytosol. 4'-Phosphopantothenate:L-cysteine ligase (EC 6.3.2.5), encoded by k141_27_149.

Translation
- Alpha-D-Ribose 5-phosphate + Uracil -> H2O + Pseudouridine 5 phosphate in the cytosol. Pseudouridylate synthase, encoded by k141_18_6.

Vitamin B6 metabolism
- O2 + Pyridoxine -> Hydrogen peroxide + Pyridoxal in the cytosol. Pyridoxine oxidase (EC 1.1.3.12, 1.4.3.5), encoded by k141_1_143.

Pyridoxine Metabolism
- 2 Hydrogen peroxide + Pyridoxamine -> 2 H2O + Ammonium + 0.5 O2 + Pyridoxal in the cytosol. Pyridoxal oxidase (EC 1.4.3.5), encoded by k141_1_143.

Raffinose Metabolism
- H2O + Raffinose -> D-Fructose + Melibiose in the cytosol. Raffinose hydrolyzing enzyme (EC 3.2.1.26), encoded by k141_15_5 or k141_83_5.

Glycogen and sucrose metabolism
- D-Fructose 6-phosphate + UDPglucose -> H+ + Sucrose 6-phosphate + UDP in the cytosol. Sucrose phosphate synthase (EC 2.4.1.14), encoded by k141_29_94.

FUM transport
- Fumarate [extracellular space] + Succinate [cytosol] <-> Fumarate [cytosol] + Succinate [extracellular space]. Succinate:fumarate antiporter, encoded by k141_77_7.

Thiamin Biosynthesis
- L-Cysteine + 1-deoxy-D-xylulose + L-Tyrosine -> 4-Hydroxy-benzyl alcohol + 4-Methyl-5-(2-hydroxyethyl)-thiazole + CO2 + H2O + 2 H+ + Ammonium + Pyruvate in the cytosol. THZSN, encoded by k141_50_162.

Tryptophan metabolism
- 2-Oxoglutarate + L-Tryptophan <-> L-Glutamate + Indolepyruvate in the cytosol. Tryptophan transaminase (EC 2.6.1.27), encoded by k141_144_39 or k141_27_33 or k141_50_73 or k141_56_101 or k141_73_11.

Aminosugar metabolism
- H2O + UDP-N-acetyl-D-glucosamine <-> N-Acetyl-D-mannosamine + H+ + UDP in the cytosol. UDP-N-acetyl-D-glucosamine 2-epimerase (Hydrolysis) (EC 3.2.1.183, 5.1.3.14, 5.1.3.7), encoded by k141_159_104 or k141_29_172 or k141_29_71 or k141_57_6 or k141_85_21.
- UDP-N-acetyl-D-glucosamine <-> UDP-N-acetyl-D-galactosamine in the cytosol. UDP-N-acetylglucosamine 4-epimerase (EC 5.1.3.2, 5.1.3.7), encoded by k141_129_66 or k141_29_172.